One subsystem of AGORA2 Lactobacillus iners LEAF 2053A b, a genome-scale metabolic model of Lactobacillus iners LEAF 2053A b, version 2.01: 20 reactions and 31 genes.
Reactions are grouped by the subsystem they have in other AGORA2 strains.

- alpha-D-Hexose 1-phosphate ⇌ alpha-D-Hexose 6-phosphate in the cytoplasm. alpha-D-Hexose 1-phosphate 1,6-phosphomutase, encoded by HMPREF9216_RS04270 or WP_006731545.1.
- Ethanol + NAD+ ⇌ Acetaldehyde + H+ + NADH in the cytoplasm. alcohol dehydrogenase (ethanol) (EC 1.1.1.1, 1.1.1.71), encoded by HMPREF9216_RS03895 or HMPREF9216_RS03895.
- D-Glycerate 2-phosphate ⇌ H2O + Phosphoenolpyruvate in the cytoplasm. Enolase (EC 4.2.1.11), encoded by 879301.3.1114_3.peg or 879301.3.597_3.peg.
- ADP + H+ + Phosphoenolpyruvate → ATP + Pyruvate in the cytoplasm. Pyruvate Kinase (EC 2.7.1.40), encoded by 879301.3.967_36.peg.
- L-lactate + NAD+ ⇌ H+ + NADH + Pyruvate in the cytoplasm. L-Lactate Dehydrogenase (EC 1.1.1.27), encoded by WP_006733741.1 or WP_006734846.1 or HMPREF9216_RS01465 or HMPREF9216_RS03110 or WP_006733741.1 or WP_006734846.1 or HMPREF9216_RS01465 or HMPREF9216_RS03110.
- ATP + D-Fructose 1-phosphate → ADP + D-Fructose 1,6-bisphosphate + H+ in the cytoplasm. fructose-1-phosphate kinase (EC 2.7.1.56), encoded by HMPREF9216_RS04145 and (WP_006729850.1 or HMPREF9216_RS05790 or HMPREF9216_RS04145).
- D-Fructose 1,6-bisphosphate ⇌ Dihydroxyacetone phosphate + Glyceraldehyde 3-phosphate in the cytoplasm. Fructose-Bisphosphate Aldolase (EC 4.1.2.13), encoded by 879301.3.551_5.peg.
- Dihydroxyacetone phosphate ⇌ Glyceraldehyde 3-phosphate in the cytoplasm. Triose-Phosphate Isomerase (EC 5.3.1.1), encoded by 879301.3.596_45.peg.
- Glyceraldehyde 3-phosphate + NAD+ + phosphate ⇌ 3-Phospho-D-glyceroyl phosphate + H+ + NADH in the cytoplasm. Glyceraldehyde-3-Phosphate Dehydrogenase (EC 1.2.1.12, 1.2.1.59), encoded by HMPREF9216_RS03000.
- 3-Phospho-D-glycerate + ATP ⇌ 3-Phospho-D-glyceroyl phosphate + ADP in the cytoplasm. Phosphoglycerate Kinase (EC 2.7.2.3), encoded by 879301.3.595_30.peg.
- beta D-glucose ⇌ D-glucose in the cytoplasm. aldose 1-epimerase (glucose), reversible (EC 5.1.3.3), encoded by WP_006735167.1 or G6Z82_RS03200 [WP_006729963.1].
- ATP + D-glucose → ADP + D-Glucose 6-phosphate + H+ in the cytoplasm. Hexokinase (D-Glucose:ATP) (EC 2.7.1.1, 2.7.1.2), no gene assigned.
- D-Glucose 6-phosphate ⇌ beta-D-glucose 6-phosphate in the cytoplasm. alpha-D-Glucose 6-phosphate ketol-isomerase (EC 5.3.1.9), encoded by HMPREF9216_RS00890 or G6Z82_RS04400 [WP_006731908.1].
- beta-D-glucose 6-phosphate ⇌ D-Fructose 6-phosphate in the cytoplasm. beta-D-Glucose 6-phosphate ketol-isomerase (EC 5.3.1.9), encoded by HMPREF9216_RS00890 or G6Z82_RS04400 [WP_006731908.1].
- ATP + D-Fructose 6-phosphate → ADP + D-Fructose 1,6-bisphosphate + H+ in the cytoplasm. Phosphofructokinase (EC 2.7.1.11), encoded by 879301.3.968_22.peg.
- D-Glucose 6-phosphate ⇌ D-Fructose 6-phosphate in the cytoplasm. Glucose-6-Phosphate Isomerase (EC 5.3.1.9), encoded by 879301.3.172_27.peg.
- beta D-Glucose 1-phosphate ⇌ beta-D-glucose 6-phosphate in the cytoplasm. phosphoglucomutase (EC 5.4.2.2), encoded by WP_006731545.1 or HMPREF9216_RS04270 or HMPREF9216_RS04270 or WP_006731545.1.
- D-Glucose 1-phosphate ⇌ D-Glucose 6-phosphate in the cytoplasm. Phosphoglucomutase (EC 5.4.2.2, 5.4.2.5, 5.4.2.8), encoded by WP_006734847.1 or HMPREF9216_RS02950 or WP_006731545.1 or HMPREF9216_RS04270.
- ATP + D-Tagatose 6-phosphate → ADP + H+ + D-Tagatose 1,6-biphosphate in the cytoplasm. Phosphofructokinase (EC 2.7.1.11), encoded by (HMPREF9216_RS04145 and (HMPREF9216_RS05790 or WP_006729850.1 or HMPREF9216_RS04145)) or HMPREF9216_RS04865 or HMPREF9216_RS02565 or HMPREF9216_RS02560.
- D-Glycerate 2-phosphate ⇌ 3-Phospho-D-glycerate in the cytoplasm. Phosphoglycerate Mutase (EC 5.4.2.1, 5.4.2.11, 5.4.2.12), encoded by 879301.3.325_33.peg or 879301.3.821_33.peg or 879301.3.882_33.peg.

Genes: HMPREF9216_RS04270, WP_006731545.1, HMPREF9216_RS03895, 879301.3.1114_3.peg, 879301.3.597_3.peg, 879301.3.551_5.peg, HMPREF9216_RS04145, WP_006729850.1, HMPREF9216_RS05790, HMPREF9216_RS00890, G6Z82_RS04400, WP_006735167.1, G6Z82_RS03200, HMPREF9216_RS03000, WP_006733741.1, WP_006734846.1, HMPREF9216_RS01465, HMPREF9216_RS03110, 879301.3.968_22.peg, HMPREF9216_RS04865, HMPREF9216_RS02565, HMPREF9216_RS02560, 879301.3.172_27.peg, 879301.3.595_30.peg, 879301.3.325_33.peg, 879301.3.821_33.peg, 879301.3.882_33.peg, WP_006734847.1, HMPREF9216_RS02950, 879301.3.967_36.peg, 879301.3.596_45.peg

Subsystem: Glycolysis/gluconeogenesis